Pathway: Biosynthesis of cofactors - Shigella flexneri 8401 (serotype 5b) (part 2 of 2)
KEGG pathway sfv01240
Organism: Shigella flexneri 8401 (serotype 5b) (Prokaryotes > Bacteria > Enterobacteria > Shigella)
Genes are placed on KEGG's reference pathway by orthology. The organism may not use every step.

## Pyridoxal phosphate biosynthesis, erythrose-4P => pyridoxal-P (module M00124, complete in this genome)
1. D-Erythrose 4-phosphate <=> 4-Phospho-D-erythronate. D-Erythrose 4-phosphate + NAD+ + H2O <=> 4-Phospho-D-erythronate + NADH + H+ (R01825, EC 1.2.1.72). Catalysed by D-erythrose 4-phosphate dehydrogenase: epd (SFV_2973).
2. 4-Phospho-D-erythronate <=> 2-Oxo-3-hydroxy-4-phosphobutanoate. 4-Phospho-D-erythronate + NAD+ <=> 2-Oxo-3-hydroxy-4-phosphobutanoate + NADH + H+ (R04210, EC 1.1.1.290). Catalysed by erythronate-4-phosphate dehydrogenase: pdxB (SFV_2389).
3. 2-Oxo-3-hydroxy-4-phosphobutanoate <=> O-Phospho-4-hydroxy-L-threonine. O-Phospho-4-hydroxy-L-threonine + 2-Oxoglutarate <=> 2-Oxo-3-hydroxy-4-phosphobutanoate + L-Glutamate (R05085, EC 2.6.1.52). Catalysed by phosphoserine aminotransferase: serC (SFV_0907).
4. O-Phospho-4-hydroxy-L-threonine => 2-Amino-3-oxo-4-phosphonooxybutyrate. O-Phospho-4-hydroxy-L-threonine + NAD+ <=> 2-Amino-3-oxo-4-phosphonooxybutyrate + NADH + H+ (R05681, EC 1.1.1.262). Catalysed by 4-hydroxythreonine-4-phosphate dehydrogenase: pdxA (SFV_0046).
5. 2-Amino-3-oxo-4-phosphonooxybutyrate => 3-Amino-2-oxopropyl phosphate. 2-Amino-3-oxo-4-phosphonooxybutyrate <=> 3-Amino-2-oxopropyl phosphate + CO2 (R07406, EC 1.1.1.262). Catalysed by 4-hydroxythreonine-4-phosphate dehydrogenase: pdxA.
6. 3-Amino-2-oxopropyl phosphate => Pyridoxine phosphate. 3-Amino-2-oxopropyl phosphate + 1-Deoxy-D-xylulose 5-phosphate <=> Pyridoxine phosphate + Orthophosphate + 2 H2O (R05838, EC 2.6.99.2). Catalysed by pyridoxine 5-phosphate synthase: pdxJ (SFV_2627).
7. Pyridoxine phosphate => Pyridoxal phosphate. Pyridoxine phosphate + Oxygen <=> Hydrogen peroxide + Pyridoxal phosphate (R00278, EC 1.4.3.5). Catalysed by pyridoxamine 5'-phosphate oxidase: pdxH (SFV_1655).

## De novo pyrimidine biosynthesis, glutamine (+ PRPP) => UMP (module M00051, complete in this genome)
1. L-Glutamine => Carbamoyl phosphate. 2 ATP + L-Glutamine + HCO3- + H2O <=> 2 ADP + Orthophosphate + L-Glutamate + Carbamoyl phosphate (R00575, EC 6.3.5.5). Catalysed by carbamoyl-phosphate synthase large subunit: carB (SFV_0027); carbamoyl-phosphate synthase small subunit: carA (SFV_0026).
2. Carbamoyl phosphate => N-Carbamoyl-L-aspartate. Carbamoyl phosphate + L-Aspartate <=> Orthophosphate + N-Carbamoyl-L-aspartate (R01397, EC 2.1.3.2). Catalysed by aspartate carbamoyltransferase catalytic subunit: pyrB (SFV_4247); aspartate carbamoyltransferase regulatory subunit: pyrI (SFV_4248).
3. N-Carbamoyl-L-aspartate => (S)-Dihydroorotate. (S)-Dihydroorotate + H2O <=> N-Carbamoyl-L-aspartate (R01993, EC 3.5.2.3). Catalysed by dihydroorotase: pyrC (SFV_1084).
4. (S)-Dihydroorotate => Orotate. (S)-Dihydroorotate + Quinone <=> Orotate + Hydroquinone (R01868, EC 1.3.5.2). Catalysed by dihydroorotate dehydrogenase: pyrD (SFV_0954).
5. Orotate + 5-Phospho-alpha-D-ribose 1-diphosphate => Orotidine 5'-phosphate. Orotidine 5'-phosphate + Diphosphate <=> Orotate + 5-Phospho-alpha-D-ribose 1-diphosphate (R01870, EC 2.4.2.10). Catalysed by orotate phosphoribosyltransferase: pyrE (SFV_3888).
6. Orotidine 5'-phosphate => UMP. Orotidine 5'-phosphate <=> UMP + CO2 (R00965, EC 4.1.1.23). Catalysed by orotidine-5'-phosphate decarboxylase: pyrF (SFV_1294).

## Pyrimidine ribonucleotide biosynthesis, UMP => UDP/UTP,CDP/CTP (module M00052, complete in this genome)
1. UMP <=> UDP. ATP + UMP <=> ADP + UDP (R00158, EC 2.7.4.22). Catalysed by uridylate kinase: pyrH (SFV_0154).
2. UDP <=> UTP. ATP + UDP <=> ADP + UTP (R00156, EC 2.7.4.6). Catalysed by nucleoside-diphosphate kinase: ndk (SFV_2565).
3. UTP => CTP. ATP + UTP + Ammonia <=> ADP + Orthophosphate + CTP (R00571, EC 6.3.4.2). Catalysed by CTP synthase: pyrG (SFV_2675). Alternatively: ATP + UTP + L-Glutamine + H2O <=> ADP + Orthophosphate + CTP + L-Glutamate (R00573, EC 6.3.4.2). Catalysed by CTP synthase: pyrG.
4. CTP <=> CDP. ATP + CDP <=> ADP + CTP (R00570, EC 2.7.4.6). Catalysed by nucleoside-diphosphate kinase: ndk.

## Pantothenate biosynthesis, valine/L-aspartate => pantothenate (module M00119, complete in this genome)
1. L-Valine <=> 3-Methyl-2-oxobutanoic acid. L-Valine + 2-Oxoglutarate <=> 3-Methyl-2-oxobutanoic acid + L-Glutamate (R01214, EC 2.6.1.42). Catalysed by branched-chain amino acid aminotransferase: ilvE (SFV_3732).
2. 3-Methyl-2-oxobutanoic acid => 2-Dehydropantoate. 5,10-Methylenetetrahydrofolate + 3-Methyl-2-oxobutanoic acid + H2O <=> Tetrahydrofolate + 2-Dehydropantoate (R01226, EC 2.1.2.11). Catalysed by 3-methyl-2-oxobutanoate hydroxymethyltransferase: panB (SFV_0124).
3. 2-Dehydropantoate => (R)-Pantoate. (R)-Pantoate + NADP+ <=> 2-Dehydropantoate + NADPH + H+ (R02472, EC 1.1.1.169). Catalysed by 2-dehydropantoate 2-reductase: apbA (SFV_0390).
4. New starting compound: L-Aspartate => beta-Alanine. L-Aspartate <=> beta-Alanine + CO2 (R00489, EC 4.1.1.11). Catalysed by aspartate 1-decarboxylase: panD (SFV_0121).
5. (R)-Pantoate + beta-Alanine => Pantothenate. ATP + (R)-Pantoate + beta-Alanine <=> AMP + Diphosphate + Pantothenate (R02473, EC 6.3.2.1). Catalysed by pantoate--beta-alanine ligase: panC (SFV_0123).

## Coenzyme A biosynthesis, pantothenate => CoA (module M00120, complete in this genome)
1. Pantothenate => D-4'-Phosphopantothenate. ATP + Pantothenate <=> ADP + D-4'-Phosphopantothenate (R03018, EC 2.7.1.33). Catalysed by type I pantothenate kinase: coaA (SFV_4047).
2. D-4'-Phosphopantothenate => (R)-4'-Phosphopantothenoyl-L-cysteine. CTP + D-4'-Phosphopantothenate + L-Cysteine <=> CMP + Diphosphate + (R)-4'-Phosphopantothenoyl-L-cysteine (R04231, EC 6.3.2.5). Catalysed by phosphopantothenoylcysteine decarboxylase / phosphopantothenate---cysteine ligase: dfp (SFV_3891).
3. (R)-4'-Phosphopantothenoyl-L-cysteine => Pantetheine 4'-phosphate. (R)-4'-Phosphopantothenoyl-L-cysteine <=> Pantetheine 4'-phosphate + CO2 (R03269, EC 4.1.1.36). Catalysed by phosphopantothenoylcysteine decarboxylase / phosphopantothenate---cysteine ligase: dfp.
4. Pantetheine 4'-phosphate => Dephospho-CoA. ATP + Pantetheine 4'-phosphate <=> Diphosphate + Dephospho-CoA (R03035, EC 2.7.7.3). Catalysed by pantetheine-phosphate adenylyltransferase: kdtB (SFV_3895).
5. Dephospho-CoA => CoA. ATP + Dephospho-CoA <=> ADP + CoA (R00130, EC 2.7.1.24). Catalysed by dephospho-CoA kinase: yacE (SFV_0095).

## Biotin biosynthesis, pimeloyl-ACP/CoA => biotin (module M00123, complete in this genome)
1. Pimeloyl-[acyl-carrier protein] => 8-Amino-7-oxononanoate. Pimeloyl-[acyl-carrier protein] + L-Alanine <=> 8-Amino-7-oxononanoate + Acyl-carrier protein + CO2 (R10124, EC 2.3.1.47). Catalysed by 8-amino-7-oxononanoate synthase: bioF (SFV_0759).
2. New starting compound: Pimeloyl-CoA => 8-Amino-7-oxononanoate. Pimeloyl-CoA + L-Alanine <=> 8-Amino-7-oxononanoate + CoA + CO2 (R03210, EC 2.3.1.47). Catalysed by 8-amino-7-oxononanoate synthase: bioF.
3. 8-Amino-7-oxononanoate => 7,8-Diaminononanoate. S-Adenosyl-L-methionine + 8-Amino-7-oxononanoate <=> S-Adenosyl-4-methylthio-2-oxobutanoate + 7,8-Diaminononanoate (R03231, EC 2.6.1.62). Catalysed by adenosylmethionine---8-amino-7-oxononanoate aminotransferase: bioA (SFV_0758).
4. 7,8-Diaminononanoate => Dethiobiotin. ATP + 7,8-Diaminononanoate + CO2 <=> ADP + Orthophosphate + Dethiobiotin (R03182, EC 6.3.3.3). Catalysed by dethiobiotin synthetase: bioD (SFV_0761), SFV_1608.
5. Dethiobiotin => Biotin. Dethiobiotin + Sulfur donor + 2 S-Adenosyl-L-methionine + 2 e- + 2 H+ <=> Biotin + 2 L-Methionine + 2 5'-Deoxyadenosine (R01078, EC 2.8.1.6). Catalysed by biotin synthase: bioB (SFV_0757).

## Molybdenum cofactor biosynthesis, GTP => molybdenum cofactor (module M00880, complete in this genome)
1. GTP => (8S)-3',8-Cyclo-7,8-dihydroguanosine 5'-triphosphate. GTP + S-Adenosyl-L-methionine + Reduced acceptor <=> (8S)-3',8-Cyclo-7,8-dihydroguanosine 5'-triphosphate + 5'-Deoxyadenosine + L-Methionine + Acceptor (R09394, EC 4.1.99.22). Catalysed by GTP 3',8-cyclase: moaA (SFV_0764).
2. (8S)-3',8-Cyclo-7,8-dihydroguanosine 5'-triphosphate => Precursor Z. (8S)-3',8-Cyclo-7,8-dihydroguanosine 5'-triphosphate + H2O <=> Precursor Z + Diphosphate (R11372, EC 4.6.1.17). Catalysed by cyclic pyranopterin monophosphate synthase: moaC (SFV_0766).
3. Precursor Z => Molybdopterin. Precursor Z + 2 Thiocarboxy-[sulfur-carrier protein] <=> Molybdopterin + 2 Sulfur-carrier protein (R09395, EC 2.8.1.12). Catalysed by molybdopterin synthase catalytic subunit: moaE (SFV_0768).
4. Molybdopterin => Adenylated molybdopterin. ATP + Molybdopterin <=> Diphosphate + Adenylated molybdopterin (R09726, EC 2.7.7.75). Catalysed by molybdopterin adenylyltransferase: moaB (SFV_0765); molybdopterin adenylyltransferase: mog (SFV_0008).
5. Adenylated molybdopterin => Molybdoenzyme molybdenum cofactor. Adenylated molybdopterin + Molybdate <=> Molybdoenzyme molybdenum cofactor + AMP + H2O (R09735, EC 2.10.1.1). Catalysed by molybdopterin molybdotransferase: moeA (SFV_0810).

## Adenine ribonucleotide biosynthesis, IMP => ADP,ATP (module M00049, complete in this genome)
1. IMP => N6-(1,2-Dicarboxyethyl)-AMP. GTP + IMP + L-Aspartate <=> GDP + Orthophosphate + N6-(1,2-Dicarboxyethyl)-AMP (R01135, EC 6.3.4.4). Catalysed by adenylosuccinate synthase: purA (SFV_4335).
2. N6-(1,2-Dicarboxyethyl)-AMP => AMP. N6-(1,2-Dicarboxyethyl)-AMP <=> Fumarate + AMP (R01083, EC 4.3.2.2). Catalysed by adenylosuccinate lyase: purB (SFV_1166).
3. AMP => ADP. ATP + AMP <=> 2 ADP (R00127, EC 2.7.4.3). Catalysed by adenylate kinase: adk (SFV_0447).
4. ADP => ATP. ATP + NDP <=> ADP + Nucleoside triphosphate (R00331, EC 2.7.4.6). Catalysed by nucleoside-diphosphate kinase: ndk.

## Lipoic acid biosynthesis, plants and bacteria, octanoyl-ACP => dihydrolipoyl-E2/H (module M00881, complete in this genome)
1. Octanoyl-[acp] => [Lipoyl-carrier protein E2]-N6-octanoyl-L-lysine. Octanoyl-[acp] + Lipoyl-carrier protein E2 <=> [Lipoyl-carrier protein E2]-N6-octanoyl-L-lysine + Acyl-carrier protein (R12427, EC 2.3.1.181). Catalysed by lipoyl(octanoyl) transferase: lipB (SFV_0696).
2. [Lipoyl-carrier protein E2]-N6-octanoyl-L-lysine => Enzyme N6-(dihydrolipoyl)lysine. [Lipoyl-carrier protein E2]-N6-octanoyl-L-lysine + [Fe-S] cluster scaffold protein carrying a [4Fe-4S]2+ cluster + 2 S-Adenosyl-L-methionine + 2 Reduced [2Fe-2S] ferredoxin + 8 H+ <=> Enzyme N6-(dihydrolipoyl)lysine + [Fe-S] cluster scaffold protein + 2 Hydrogen sulfide + 4 Fe2+ + 2 L-Methionine + 2 5'-Deoxyadenosine + 2 Oxidized [2Fe-2S] ferredoxin (R12423, EC 2.8.1.8). Catalysed by lipoyl synthase: lipA (SFV_0698).
3. From the substrate of step 1: Octanoyl-[acp] => [Glycine cleavage system H]-N6-octanoyl-L-lysine. Octanoyl-[acp] + Glycine cleavage system H <=> [Glycine cleavage system H]-N6-octanoyl-L-lysine + Acyl-carrier protein (R12428, EC 2.3.1.181). Catalysed by lipoyl(octanoyl) transferase: lipB.
4. [Glycine cleavage system H]-N6-octanoyl-L-lysine => Dihydrolipoylprotein. [Glycine cleavage system H]-N6-octanoyl-L-lysine + [Fe-S] cluster scaffold protein carrying a [4Fe-4S]2+ cluster + 2 S-Adenosyl-L-methionine + 2 Reduced [2Fe-2S] ferredoxin + 8 H+ <=> Dihydrolipoylprotein + [Fe-S] cluster scaffold protein + 2 Hydrogen sulfide + 4 Fe2+ + 2 L-Methionine + 2 5'-Deoxyadenosine + 2 Oxidized [2Fe-2S] ferredoxin (R12424, EC 2.8.1.8). Catalysed by lipoyl synthase: lipA.

## Glutathione biosynthesis, glutamate => glutathione (module M00118, complete in this genome)
1. L-Glutamate => gamma-L-Glutamyl-L-cysteine. ATP + L-Glutamate + L-Cysteine <=> ADP + Orthophosphate + gamma-L-Glutamyl-L-cysteine (R00894, EC 6.3.2.2). Catalysed by glutamate---cysteine ligase: gshA (SFV_2816).
2. gamma-L-Glutamyl-L-cysteine => Glutathione. ATP + gamma-L-Glutamyl-L-cysteine + Glycine <=> ADP + Orthophosphate + Glutathione (R00497, EC 6.3.2.3). Catalysed by glutathione synthase: gshB (SFV_3001).

## Cobalamin biosynthesis, cobyrinate a,c-diamide => cobalamin (module M00122, partly present)
1. Cob(II)yrinate a,c diamide => Adenosyl cobyrinate a,c diamide. 2 ATP + 2 Cob(II)yrinate a,c diamide + [Reduced NADPH---hemoprotein reductase] <=> 2 Triphosphate + 2 Adenosyl cobyrinate a,c diamide + [Oxidized NADPH---hemoprotein reductase] (R12184, EC 2.5.1.17). Catalysed by cob(I)alamin adenosyltransferase: btuR (SFV_1282).
2. Adenosyl cobyrinate a,c diamide => Adenosyl cobyrinate hexaamide. Reaction R05225. No gene is listed for this step.
3. Adenosyl cobyrinate hexaamide => Adenosyl cobinamide. Reaction R07302. No gene is listed for this step.
4. Adenosyl cobinamide => Adenosyl cobinamide phosphate. Adenosyl cobinamide + ATP <=> Adenosyl cobinamide phosphate + ADP (R05221, EC 2.7.1.156). Catalysed by adenosylcobinamide kinase / adenosylcobinamide-phosphate guanylyltransferase: cobU (SFV_2065). Alternatively: Adenosyl cobinamide + GTP <=> Adenosyl cobinamide phosphate + GDP (R06558, EC 2.7.1.156). Catalysed by adenosylcobinamide kinase / adenosylcobinamide-phosphate guanylyltransferase: cobU.
5. Adenosyl cobinamide phosphate => Adenosine-GDP-cobinamide. Adenosyl cobinamide phosphate + GTP <=> Adenosine-GDP-cobinamide + Diphosphate (R05222, EC 2.7.7.62). Catalysed by adenosylcobinamide kinase / adenosylcobinamide-phosphate guanylyltransferase: cobU.
6. New starting compound: Dimethylbenzimidazole => N1-(5-Phospho-alpha-D-ribosyl)-5,6-dimethylbenzimidazole. Nicotinate D-ribonucleotide + Dimethylbenzimidazole <=> Nicotinate + N1-(5-Phospho-alpha-D-ribosyl)-5,6-dimethylbenzimidazole + H+ (R04148, EC 2.4.2.21). Catalysed by nicotinate-nucleotide--dimethylbenzimidazole phosphoribosyltransferase: cobT (SFV_2063).
7. N1-(5-Phospho-alpha-D-ribosyl)-5,6-dimethylbenzimidazole => alpha-Ribazole. N1-(5-Phospho-alpha-D-ribosyl)-5,6-dimethylbenzimidazole + H2O <=> alpha-Ribazole + Orthophosphate (R04594, EC 3.1.3.73). Catalysed by alpha-ribazole phosphatase: phpB (SFV_0688).
8. Adenosine-GDP-cobinamide + alpha-Ribazole => Cobamide coenzyme. Cobamide coenzyme + GMP <=> Adenosine-GDP-cobinamide + alpha-Ribazole (R05223, EC 2.7.8.26). Catalysed by adenosylcobinamide-GDP ribazoletransferase: cobS (SFV_2064).

## NAD biosynthesis, aspartate => quinolinate => NAD (module M00115, partly present)
1. L-Aspartate => Iminoaspartate. Reaction R00481 or R07410 or R07407. No gene is listed for this step.
2. Iminoaspartate => Quinolinate. Quinolinate + 2 H2O + Orthophosphate <=> Iminoaspartate + Glycerone phosphate (R04292, EC 2.5.1.72). Catalysed by quinolinate synthase: nadA (SFV_0590).
3. Quinolinate => Nicotinate D-ribonucleotide. Nicotinate D-ribonucleotide + Diphosphate + CO2 <=> Quinolinate + 5-Phospho-alpha-D-ribose 1-diphosphate (R03348, EC 2.4.2.19). Catalysed by nicotinate-nucleotide pyrophosphorylase (carboxylating): nadC (SFV_0100).
4. Nicotinate D-ribonucleotide => Deamino-NAD+. ATP + Nicotinate D-ribonucleotide <=> Diphosphate + Deamino-NAD+ (R03005, EC 2.7.7.18). Catalysed by nicotinate-nucleotide adenylyltransferase: ybeN (SFV_0687).
5. Deamino-NAD+ => NAD+. ATP + Deamino-NAD+ + Ammonia <=> AMP + Diphosphate + NAD+ (R00189, EC 6.3.1.5). Catalysed by NAD+ synthase: nadE (SFV_1480).

## C1-unit interconversion, prokaryotes (module M00140, partly present)
1. Tetrahydrofolate => 5,10-Methylenetetrahydrofolate. 5,10-Methylenetetrahydrofolate + Glycine + H2O <=> Tetrahydrofolate + L-Serine (R00945, EC 2.1.2.1). Catalysed by glycine hydroxymethyltransferase: glyA (SFV_2599).
2. 5,10-Methylenetetrahydrofolate <=> 5,10-Methenyltetrahydrofolate. 5,10-Methylenetetrahydrofolate + NADP+ <=> 5,10-Methenyltetrahydrofolate + NADPH (R01220, EC 1.5.1.5). Catalysed by methylenetetrahydrofolate dehydrogenase (NADP+) / methenyltetrahydrofolate cyclohydrolase: folD (SFV_0487).
3. 5,10-Methenyltetrahydrofolate <=> 10-Formyltetrahydrofolate. 5,10-Methenyltetrahydrofolate + H2O <=> 10-Formyltetrahydrofolate + H+ (R01655, EC 3.5.4.9). Catalysed by methylenetetrahydrofolate dehydrogenase (NADP+) / methenyltetrahydrofolate cyclohydrolase: folD.
4. 10-Formyltetrahydrofolate => Tetrahydrofolate. Reaction R00943. No gene is listed for this step.

## Further reactions
  Coproporphyrin III => Fe-coproporphyrin III. Fe-coproporphyrin III + 2 H+ <=> Coproporphyrin III + Fe2+ (R11329, EC 4.99.1.9). Catalysed by protoporphyrin/coproporphyrin ferrochelatase: hemH.
  D-Fructose 6-phosphate => D-Mannose 6-phosphate. D-Mannose 6-phosphate <=> D-Fructose 6-phosphate (R00772, EC 5.3.1.8). Catalysed by mannose-6-phosphate isomerase: manA (SFV_1629).
  D-Glucose 1-phosphate => UDP-glucose. UTP + D-Glucose 1-phosphate <=> Diphosphate + UDP-glucose (R00289, EC 2.7.7.9). Catalysed by UTP--glucose-1-phosphate uridylyltransferase: galU (SFV_1249), galF (SFV_2099).
  beta-D-Glucuronoside => D-Glucuronate. H2O + beta-D-Glucuronoside <=> D-Glucuronate + Alcohol (R01478, EC 3.2.1.31). Catalysed by beta-glucuronidase: uidA (SFV_1633).
  Thiamin monophosphate => Thiamine. Thiamin monophosphate + H2O <=> Thiamine + Orthophosphate (R02135, EC 3.1.3.1). Catalysed by alkaline phosphatase: phoA.
  8-Amino-7-(carboxyamino)nonanoate => Dethiobiotin. 8-Amino-7-(carboxyamino)nonanoate + ATP <=> Dethiobiotin + ADP + Orthophosphate (R12934, EC 6.3.3.3). Catalysed by dethiobiotin synthetase: bioD, SFV_1608.
  Chorismate => 4-Amino-4-deoxychorismate. Chorismate + L-Glutamine <=> 4-Amino-4-deoxychorismate + L-Glutamate (R01716, EC 2.6.1.85). Catalysed by para-aminobenzoate synthetase component II: pabA (SFV_3366); para-aminobenzoate synthetase component I: pabB (SFV_1417).
  4-Amino-4-deoxychorismate => 4-Aminobenzoate. 4-Amino-4-deoxychorismate <=> 4-Aminobenzoate + Pyruvate (R05553, EC 4.1.3.38). Catalysed by 4-amino-4-deoxychorismate lyase: pabC (SFV_1116).
  Phylloquinone => Phylloquinol. Phylloquinone + NADH + H+ <=> Phylloquinol + NAD+ (R03816, EC 1.6.5.2). Catalysed by NAD(P)H dehydrogenase (quinone): wrbA (SFV_1016); NAD(P)H dehydrogenase (quinone): ytfG (SFV_4275).
  GTP => 7,8-Dihydroneopterin 3'-triphosphate. GTP + H2O <=> 7,8-Dihydroneopterin 3'-triphosphate + Formate (R00424, EC 3.5.4.16). Catalysed by GTP cyclohydrolase IA: folE.
  7,8-Dihydroneopterin 3'-triphosphate => 6-Pyruvoyltetrahydropterin. 7,8-Dihydroneopterin 3'-triphosphate <=> 6-Pyruvoyltetrahydropterin + Triphosphate (R04286, EC 4.2.3.12). Catalysed by 6-pyruvoyltetrahydropterin/6-carboxytetrahydropterin synthase: ygcM (SFV_2740).
  4-Methyl-5-(2-phosphooxyethyl)thiazole + 4-Amino-5-hydroxymethyl-2-methylpyrimidine diphosphate => Thiamin monophosphate. 4-Amino-5-hydroxymethyl-2-methylpyrimidine diphosphate + 4-Methyl-5-(2-phosphooxyethyl)thiazole <=> Diphosphate + Thiamin monophosphate (R03223, EC 2.5.1.3). Catalysed by thiamine-phosphate pyrophosphorylase: thiE.
  Menaquinone => Menaquinol. Menaquinone + H+ + NADH <=> Menaquinol + NAD+ (R02964, EC 1.6.5.2). Catalysed by NAD(P)H dehydrogenase (quinone): wrbA; NAD(P)H dehydrogenase (quinone): ytfG.
  NAD+ => NADP+. ATP + NAD+ <=> ADP + NADP+ (R00104, EC 2.7.1.23). Catalysed by NAD+ kinase: yfjB (SFV_2856).
  Dihydrofolate <=> Folate. Dihydrofolate + NAD+ <=> Folate + NADH + H+ (R02235, EC 1.5.1.3). Catalysed by dihydrofolate reductase: folA.
  Folate => Tetrahydrofolate. Tetrahydrofolate + 2 NAD+ <=> Folate + 2 NADH + 2 H+ (R00937, EC 1.5.1.3). Catalysed by dihydrofolate reductase: folA.
  Tetrahydrofolate <=> THF-L-glutamate. ATP + Tetrahydrofolate + L-Glutamate <=> ADP + Orthophosphate + THF-L-glutamate (R00942, EC 6.3.2.17). Catalysed by dihydrofolate synthase / folylpolyglutamate synthase: folC.
  Folate => Tetrahydrofolate. Tetrahydrofolate + 2 NADP+ <=> Folate + 2 NADPH + 2 H+ (R00940, EC 1.5.1.3). Catalysed by dihydrofolate reductase: folA.
  Dihydrofolate <=> Folate. Dihydrofolate + NADP+ <=> Folate + NADPH + H+ (R02236, EC 1.5.1.3). Catalysed by dihydrofolate reductase: folA.
  4-Amino-5-hydroxymethyl-2-methylpyrimidine => 4-Amino-2-methyl-5-(phosphooxymethyl)pyrimidine. ATP + 4-Amino-5-hydroxymethyl-2-methylpyrimidine <=> ADP + 4-Amino-2-methyl-5-(phosphooxymethyl)pyrimidine (R03471, EC 2.7.1.49). Catalysed by hydroxymethylpyrimidine/phosphomethylpyrimidine kinase: thiD.
  5-(2-Hydroxyethyl)-4-methylthiazole => 4-Methyl-5-(2-phosphooxyethyl)thiazole. ATP + 5-(2-Hydroxyethyl)-4-methylthiazole <=> ADP + 4-Methyl-5-(2-phosphooxyethyl)thiazole (R04448, EC 2.7.1.50). Catalysed by hydroxyethylthiazole kinase: thiM (SFV_2159).
  Enzyme N6-(dihydrolipoyl)lysine <=> Enzyme N6-(lipoyl)lysine. Enzyme N6-(dihydrolipoyl)lysine + NAD+ <=> Enzyme N6-(lipoyl)lysine + NADH + H+ (R07618, EC 1.8.1.4). Catalysed by dihydrolipoyl dehydrogenase: lpdA (SFV_0107).
  Pyridoxal <=> Pyridoxal phosphate. ATP + Pyridoxal <=> ADP + Pyridoxal phosphate (R00174, EC 2.7.1.35). Catalysed by pyridoxine kinase: pdxY (SFV_1653), pdxK (SFV_2470).
  L-Methionine => S-Adenosyl-L-methionine. Orthophosphate + Diphosphate + S-Adenosyl-L-methionine <=> ATP + L-Methionine + H2O (R00177, EC 2.5.1.6). Catalysed by S-adenosylmethionine synthetase: metK (SFV_2996).
  Nicotinamide => Nicotinate. Nicotinamide + H2O <=> Nicotinate + Ammonia (R01268, EC 3.5.1.19). Catalysed by nicotinamidase/pyrazinamidase: ydjB (SFV_1449).
  Nicotinate => Nicotinate D-ribonucleotide. Nicotinate D-ribonucleotide + Diphosphate + ADP + Orthophosphate <=> Nicotinate + 5-Phospho-alpha-D-ribose 1-diphosphate + ATP + H2O + H+ (R01724, EC 6.3.4.21). Catalysed by nicotinate phosphoribosyltransferase: pncB (SFV_0933).
  Cob(I)alamin => Cobamide coenzyme. ATP + Cob(I)alamin <=> Triphosphate + Cobamide coenzyme (R01492, EC 2.5.1.17). Catalysed by cob(I)alamin adenosyltransferase: btuR.
  Pyridoxine <=> Pyridoxine phosphate. ATP + Pyridoxine <=> ADP + Pyridoxine phosphate (R01909, EC 2.7.1.35). Catalysed by pyridoxine kinase: pdxY, pdxK.
  L-Cysteine => [Enzyme]-S-sulfanylcysteine. [Enzyme]-cysteine + L-Cysteine <=> [Enzyme]-S-sulfanylcysteine + L-Alanine (R07460, EC 2.8.1.7). Catalysed by cysteine desulfurase: yfhO (SFV_2578).
  7,8-Dihydrobiopterin => Tetrahydrobiopterin. Tetrahydrobiopterin + NADP+ <=> 7,8-Dihydrobiopterin + NADPH + H+ (R11765, EC 1.5.1.3). Catalysed by dihydrofolate reductase: folA.
  THF-polyglutamate <=> THF-polyglutamate. ATP + THF-polyglutamate(n) + L-Glutamate <=> ADP + Orthophosphate + THF-polyglutamate(n+1) (R04241, EC 6.3.2.17). Catalysed by dihydrofolate synthase / folylpolyglutamate synthase: folC.

## Other genes on the map
  yhbT (SFV_3187): conserved hypothetical protein [K24843]

## Modules complete in this genome
  Riboflavin biosynthesis, plants and bacteria, GTP => riboflavin/FMN/FAD (M00125)
  Tetrahydrofolate biosynthesis, GTP => THF (M00126)
  Thiamine biosynthesis, prokaryotes, AIR (+ DXP/tyrosine) => TMP/TPP (M00127)
  Adenine ribonucleotide biosynthesis, IMP => ADP,ATP (M00049)
  De novo pyrimidine biosynthesis, glutamine (+ PRPP) => UMP (M00051)
  Pyrimidine ribonucleotide biosynthesis, UMP => UDP/UTP,CDP/CTP (M00052)
  Menaquinone biosynthesis, chorismate (+ polyprenyl-PP) => menaquinol (M00116)
  Ubiquinone biosynthesis, prokaryotes, chorismate (+ polyprenyl-PP) => ubiquinol (M00117)
  Glutathione biosynthesis, glutamate => glutathione (M00118)
  Pantothenate biosynthesis, valine/L-aspartate => pantothenate (M00119)
  Coenzyme A biosynthesis, pantothenate => CoA (M00120)
  Heme biosynthesis, plants and bacteria, glutamate => heme (M00121)
  Biotin biosynthesis, pimeloyl-ACP/CoA => biotin (M00123)
  Pyridoxal phosphate biosynthesis, erythrose-4P => pyridoxal-P (M00124)
  Pimeloyl-ACP biosynthesis, BioC-BioH pathway, malonyl-ACP => pimeloyl-ACP (M00572)
  Siroheme biosynthesis, glutamyl-tRNA => siroheme (M00846)
  Lipoic acid biosynthesis, plants and bacteria, octanoyl-ACP => dihydrolipoyl-E2/H (M00881)
  Molybdenum cofactor biosynthesis, GTP => molybdenum cofactor (M00880)
  Ubiquinone biosynthesis, O2-independent, prokaryotes, chorismate (+ polyprenyl-PP) => ubiquinol (M00989)
